Organism: Mus musculus
Category: Metabolic

Description:
A triglyceride (TG, triacylglycerol, TAG, or triacylglyceride) is an ester derived from glycerol and three fatty acids. Triglycerides are the main constituents of body fat in humans and other animals, as well as vegetable fat. They are also present in the blood to enable the bidirectional transference of adipose fat and blood glucose from the liver, and are a major component of human skin oils (Wikipedia). De novo biosynthesis of triglycerides is also known as the phosphatidic acid pathway, and it is mainly associated with the liver and adipose tissue. All membrane-localized enzymes are coloured dark green in the image. First, dihydroxyacetone phosphate (or glycerone phosphate) from glycolysis is used by the cytosolic enzyme glycerol-3-phosphate dehydrogenase [NAD(+)] to synthesize sn-glycerol 3-phosphate. Second, the mitochondrial outer membrane enzyme glycerol-3-phosphate acyltransferase esterifies an acyl-group to the sn-1 position of sn-glycerol 3-phosphate to form 1-acyl-sn-glycerol 3-phosphate (lysophosphatidic acid or LPA). The next three steps are localized to the endoplasmic reticulum membrane. The enzyme 1-acyl-sn-glycerol-3-phosphate acyltransferase converts LPA into phosphatidic acid (1,2-diacyl-sn-glycerol 3-phosphate) by esterifying an acyl-group to the sn-2 position of the glycerol backbone. Next, magnesium-dependent phosphatidate phosphatase catalyzes the conversion of phosphatidic acid into diacylglycerol. Last, the enzyme diacylglycerol O-acyltransferase synthesizes triacylglycerol from diacylglycerol and a fatty acyl-CoA.

Reactions and transport:
1. NADH + Dihydroxyacetone phosphate + Hydrogen Ion => NAD + Glycerol 3-phosphate; catalyst: Glycerol-3-phosphate dehydrogenase [NAD(+)], cytoplasmic (Gpd1)
2. Eicosanoyl-CoA + Glycerol 3-phosphate => Coenzyme A + LPA(20:0/0:0); catalyst: Glycerol-3-phosphate acyltransferase 1, mitochondrial (Gpam)
3. Transport: LPA(20:0/0:0) [Mitochondrial Outer Membrane] => LPA(20:0/0:0) [Endoplasmic Reticulum Membrane]
4. LPA(20:0/0:0) + Isotetradecanoyl-CoA => Coenzyme A + PA(20:0/i-14:0); catalyst: 1-acyl-sn-glycerol-3-phosphate acyltransferase beta (Agpat2)
5. Water + PA(20:0/i-14:0) => DG(20:0/i-14:0/0:0) + Phosphate; catalyst: Phosphatidate phosphatase LPIN1 (Lpin1)
6. DG(20:0/i-14:0/0:0) + Isoheptadecanoyl-CoA => Coenzyme A + TG(20:0/i-14:0/i-17:0); catalyst: Diacylglycerol O-acyltransferase 1 (Dgat1)

Linked pathways:
Glycolysis via Dihydroxyacetone phosphate

Proteins:
Diacylglycerol O-acyltransferase 1 (Dgat1, Q9Z2A7); Glycerol-3-phosphate acyltransferase 1, mitochondrial (Gpam, Q61586); Phosphatidate phosphatase LPIN1 (Lpin1, Q91ZP3); 1-acyl-sn-glycerol-3-phosphate acyltransferase beta (Agpat2, Q8K3K7); Glycerol-3-phosphate dehydrogenase [NAD(+)], cytoplasmic (Gpd1, P13707)

Metabolites:
Coenzyme A; DG(20:0/i-14:0/0:0); Dihydroxyacetone phosphate; Eicosanoyl-CoA; Glycerol 3-phosphate; Hydrogen Ion; Isoheptadecanoyl-CoA; Isotetradecanoyl-CoA; LPA(20:0/0:0); NAD; NADH; PA(20:0/i-14:0); Phosphate; TG(20:0/i-14:0/i-17:0); Water

Pathway: De Novo Triacylglycerol Biosynthesis TG(20:0/i-14:0/i-17:0) (SMP0102073, PW103113)